Vitamin B2 metabolism in Escherichia coli DEC14B
Subsystem of AGORA2 Escherichia coli DEC14B, a genome-scale metabolic model of Escherichia coli DEC14B, version 2.01. It holds 14 reactions and 17 genes.

reaction | equation | compartment | EC | gene rule | PMID
3,4-Dihydroxy-2-butanone-4-phosphate synthase | D-ribulose 5-phosphate(2-) → 3,4-dihydroxy-2-butanone 4-phosphate + Formate + H+ | cytosol | 4.1.99.12 | 868202.3.3725_6.peg | -
riboflavin synthase | 4-(1-D-Ribitylamino)-5-aminouracil + 3,4-dihydroxy-2-butanone 4-phosphate → 6,7-Dimethyl-8-(1-D-ribityl)lumazine + 2 H2O + phosphate | cytosol | 2.5.1.9 | 868202.3.597_8.peg | -
riboflavin synthase | 2 6,7-Dimethyl-8-(1-D-ribityl)lumazine → 4-(1-D-Ribitylamino)-5-aminouracil + Riboflavin | cytosol | 2.5.1.9 | 868202.3.2175_10.peg | -
Riboflavin Kinase | ATP + Riboflavin → ADP + FMN + H+ | cytosol | 2.7.1.26 | 868202.3.181_19_17.peg | -
FMN Adenylyltransferase | ATP + FMN + H+ → FAD + Diphosphate | cytosol | 2.7.7.2 | 868202.3.181_19_17.peg | -
FMN reductase | FMN + H+ + NADH → Reduced FMN + NAD+ | cytosol | 1.5.1.29 | BE76_RS17580 or WP_001028096.1 | -
diaminohydroxyphosphoribosylaminopryrimidine deaminase (25drapp) | 2,5-Diamino-6-(ribosylamino)-4-(3H)-pyrimidinone 5-phosphate + H2O + H+ → 5-Amino-6-(5-phosphoribosylamino)uracil + Ammonium | cytosol | 3.5.4.26 | 868202.3.596_2_5.peg | -
5-amino-6-(5-phosphoribosylamino)uracil reductase | 5-Amino-6-(5-phosphoribosylamino)uracil + H+ + NADPH → 5-Amino-6-(5-phosphoribitylamino)uracil + NADP+ | cytosol | 1.1.1.193 | 868202.3.596_2_5.peg | -
pyrimidine phosphatase | 5-Amino-6-(5-phosphoribitylamino)uracil + H2O → 4-(1-D-Ribitylamino)-5-aminouracil + phosphate | cytosol | 3.1.3.- | - | -
Ferroxidase | 4 Fe2+ + 4 H+ + O2 → 4 Fe3+ + 2 H2O | cytosol | 1.16.3.1 | BE76_RS18510 | -
GTP cyclohydrolase II | GTP + 3 H2O → 2,5-Diamino-6-hydroxy-4-(5-phosphoribosylamino)-pyrimidine + Formate + 2 H+ + Diphosphate | cytosol | 3.5.4.25 | 868202.3.1795.peg | -
diaminohydroxyphosphoribosylaminopyrimidine deaminase | 2,5-Diamino-6-hydroxy-4-(5-phosphoribosylamino)-pyrimidine + H2O + H+ → 5-Amino-6-(5-phosphoribosylamino)uracil + Ammonium | cytosol | 3.5.4.26 | (BE76_RS21010 and BE76_RS21010) or (BE76_RS08185 or WP_001295158.1) | -
GTP diphosphokinase | ATP + GTP → AMP + Guanosine 3-diphosphate 5-triphosphate + H+ | cytosol | 2.7.6.5 | BE76_RS08680 or BE76_RS04230 or WP_000226815.1 | -
5-Nucleotidase (dTMP) | H2O + NMN → phosphate + N-Ribosylnicotinamide | cytosol | 3.1.3.35, 3.1.3.5, 3.1.3.89 | BE76_RS20655 or BE76_RS01645 | -

Genes: 868202.3.596_2_5.peg, 868202.3.3725_6.peg, BE76_RS21010, BE76_RS08185, WP_001295158.1, BE76_RS18510, 868202.3.181_19_17.peg, BE76_RS17580, WP_001028096.1, 868202.3.1795.peg, BE76_RS08680, BE76_RS04230, WP_000226815.1, BE76_RS20655, BE76_RS01645, 868202.3.597_8.peg, 868202.3.2175_10.peg